Starch and sucrose metabolism in Bacillus subtilis subsp. subtilis str. 168
Subsystem of Bacillus subtilis 168 iYO844; starch-helper test configuration (mifne/co-cultivation-metabolic-atlas), a genome-scale metabolic model of Bacillus subtilis subsp. subtilis str. 168. It holds 3 reactions and 3 genes.
The model file names no subsystems; reactions are grouped by the subsystem or pathway that their identifiers have in BiGG, VMH, KEGG or MetaCyc, so a group may be only a fragment of its pathway.

- H2O + Maltose 6'-phosphate → D-Glucose 6-phosphate + D-Glucose in the cytosol. Maltose 6  phosphate glucosidase (EC 3.2.1.122), encoded by malA [BSU08180]. Rhea 20422, 20421; KEGG R06115, R00838; MetaNetX MNXR101336.
- H2O + Maltose → 2 D-Glucose in the cytosol. Alpha glucosidase (EC 3.2.1.20), encoded by mdxL [BSU34560]. KEGG R00028; MetaNetX MNXR101350.
- Maltose + Phosphate → Beta D Glucose 1 phosphate + D-Glucose in the cytosol. Maltose phosphorylase (EC 2.4.1.8), encoded by mdxK [BSU34570]. Rhea 21118, 21116; KEGG R06040, R01555; MetaNetX MNXR101717.

Genes: malA, mdxL, mdxK